Path2Models BMID000000142128: Pyrimidine metabolism
Organism: Chlamydia psittaci 01DC12
31 reactions and 25 genes.
The model assigns no subsystems; reactions are grouped by the KEGG pathway of their KEGG reaction, so a group may be only a fragment of its pathway. Arrows are two-way because the pipeline did not curate directions.

- UDP + ADP ⇌ ATP + UMP(2-) in the intracellular. ATP:UMP phosphotransferase (EC 2.7.4.14, 2.7.4.22, 2.7.4.25, 2.7.4.4), encoded by BN356_0491 or BN356_1821. KEGG R00158.
- H2O + UMP(2-) ⇌ uridine + phosphate in the intracellular. Uridine 5'-monophosphate phosphohydrolase (EC 3.1.3.1, 3.1.3.2, 3.1.3.25, 3.1.3.31, 3.1.3.5, 3.1.4.16), encoded by BN356_5161. KEGG R00963.
- H(+) + diphosphate(3-) + UMP(2-) ⇌ UTP (3-) + H2O in the intracellular. Uridine triphosphate pyrophosphohydrolase (EC 3.1.3.31, 3.1.4.1, 3.6.1.19, 3.6.1.23, 3.6.1.8, 3.6.1.9), encoded by BN356_9721. KEGG R00662.
- diphosphate(3-) + A 3'-phosphopolynucleotide ⇌ UTP (3-) + A 3'-phosphopolynucleotide in the intracellular. UTP:RNA uridylyltransferase (EC 2.7.7.48, 2.7.7.52, 2.7.7.6), encoded by BN356_1191 or BN356_6781 or BN356_6791. KEGG R00443.
- UDP + A 3'-phosphopolynucleotide ⇌ A 3'-phosphopolynucleotide + phosphate in the intracellular. polyribonucleotide:phosphate uridylyltransferase (EC 2.7.7.8), encoded by BN356_7521. KEGG R00438.
- A 3'-phosphopolynucleotide + CTP(3-) ⇌ diphosphate(3-) + A 3'-phosphopolynucleotide in the intracellular. CTP:RNA cytidylyltransferase (DNA-directed) (EC 2.7.7.48, 2.7.7.6), encoded by BN356_1191 or BN356_6781 or BN356_6791. KEGG R00442.
- CDP + A 3'-phosphopolynucleotide ⇌ A 3'-phosphopolynucleotide + phosphate in the intracellular. polyribonucleotide:phosphate cytidylyltransferase (EC 2.7.7.8), encoded by BN356_7521. KEGG R00440.
- orotate + 5-phosphoribosyl diphosphate ⇌ diphosphate(3-) + orotidine 5'-phosphate(3-) in the intracellular. Orotidine-5'-phosphate:diphosphate phospho-alpha-D-ribosyl-transferase (EC 2.4.2.10), encoded by BN356_1391. KEGG R01870.
- diphosphate(3-) + DNA ⇌ dCTP(3-) + DNA in the intracellular. Deoxycytidine triphosphate:DNA deoxynucleotidyltransferase (DNA-directed) (EC 2.7.7.7), encoded by BN356_0791 or BN356_0901 or BN356_1351 or BN356_3321 or BN356_3811 or BN356_4091 or BN356_4411 or BN356_5051. KEGG R00377.
- H(+) + ATP + dCDP ⇌ dCTP(3-) + ADP in the intracellular. ATP:dCDP phosphotransferase (EC 2.7.4.6), encoded by BN356_1271. KEGG R02326.
- H(+) + H2O + dCTP(3-) ⇌ NH4(+) + dUTP(3-) in the intracellular. dCTP aminohydrolase (EC 3.5.4.13, 3.5.4.14), encoded by BN356_4011. KEGG R02325.
- H2O + dUTP(3-) ⇌ H(+) + diphosphate(3-) + dUMP in the intracellular. dUTP nucleotidohydrolase (EC 3.6.1.19, 3.6.1.23), encoded by BN356_3441 or BN356_9721. KEGG R02100.
- dUDP + ADP ⇌ dUMP + ATP in the intracellular. ATP:dUMP phosphotransferase (EC 2.7.4.14, 2.7.4.22, 2.7.4.25, 2.7.4.4, 2.7.4.9, 2.7.4.-), encoded by BN356_5041. KEGG R02098.
- diphosphate(3-) + DNA ⇌ dTTP(3-) + DNA in the intracellular. deoxythymidine triphosphate:DNA deoxynucleotidyltransferase (DNA-directed) (EC 2.7.7.7), encoded by BN356_0791 or BN356_0901 or BN356_1351 or BN356_3321 or BN356_3811 or BN356_4091 or BN356_4411 or BN356_5051. KEGG R00378.
- H(+) + dTDP + ATP ⇌ dTTP(3-) + ADP in the intracellular. ATP:dTDP phosphotransferase (EC 2.7.4.6), encoded by BN356_1271. KEGG R02093.
- H(+) + ATP + dUDP ⇌ dUTP(3-) + ADP in the intracellular. ATP:dUDP phosphotransferase (EC 2.7.4.6), encoded by BN356_1271. KEGG R02331.
- H(+) + H2O + CTP(3-) ⇌ UTP (3-) + NH4(+) in the intracellular. CTP aminohydrolase (EC 3.5.4.13), encoded by BN356_4011. KEGG R00568.
- 2 H(+) + CTP(3-) + ADP + phosphate ⇌ UTP (3-) + NH4(+) + ATP in the intracellular. UTP:ammonia ligase (ADP-forming) (EC 6.3.4.2), encoded by BN356_5851. KEGG R00571.
- H(+) + UDP + ATP ⇌ UTP (3-) + ADP in the intracellular. ATP:UDP phosphotransferase (EC 2.7.4.6), encoded by BN356_1271. KEGG R00156.
- 2 H(+) + CTP(3-) + ADP + L-glutamate + phosphate ⇌ UTP (3-) + H2O + ATP + L-glutamine zwitterion in the intracellular. UTP:L-glutamine amido-ligase (ADP-forming) (EC 6.3.4.2), encoded by BN356_5851. KEGG R00573.
- H(+) + CDP + ATP ⇌ CTP(3-) + ADP in the intracellular. ATP:CDP phosphotransferase (EC 2.7.4.3, 2.7.4.6), encoded by BN356_1271. KEGG R00570.
- CDP + ADP ⇌ ATP + CMP in the intracellular. ATP:CMP phosphotransferase (EC 2.7.4.14, 2.7.4.25, 2.7.4.3), encoded by BN356_1821. KEGG R00512.
- H2O + CMP ⇌ cytidine + phosphate in the intracellular. Cytidine-5'-monophosphate phosphohydrolase (EC 3.1.3.1, 3.1.3.2, 3.1.3.5), encoded by BN356_5161. KEGG R00511.
- dTDP + ADP ⇌ dTMP + ATP in the intracellular. ATP:dTMP phosphotransferase (EC 2.7.4.12, 2.7.4.9), encoded by BN356_5041. KEGG R02094.
- H2O + dTMP ⇌ thymidine + phosphate in the intracellular. Thymidylate 5'-phosphohydrolase (EC 3.1.3.35, 3.1.3.5), encoded by BN356_5161. KEGG R01569.
- thioredoxin + UDP ⇌ thioredoxin disulfide + H2O + dUDP in the intracellular. 2'-Deoxyuridine 5'-diphosphate:oxidized-thioredoxin 2'-oxidoreductase (EC 1.17.4.1), encoded by BN356_7681 or BN356_7691. KEGG R02018.
- H(+) + thioredoxin disulfide + NADPH ⇌ thioredoxin + NADP(+) in the intracellular. NADPH:oxidized-thioredoxin oxidoreductase (EC 1.6.4.5, 1.8.1.9), encoded by BN356_4641. KEGG R02016.
- thioredoxin + CDP ⇌ thioredoxin disulfide + H2O + dCDP in the intracellular. 2'-Deoxycytidine diphosphate:oxidized-thioredoxin 2'-oxidoreductase (EC 1.17.4.1), encoded by BN356_7681 or BN356_7691. KEGG R02024.
- dCDP + ADP ⇌ dCMP(2-) + ATP in the intracellular. ATP:dCMP phosphotransferase (EC 2.7.4.14, 2.7.4.25, 2.7.4.-), encoded by BN356_1821. KEGG R01665.
- H2O + dCMP(2-) ⇌ 2'-deoxycytidine + phosphate in the intracellular. 2'-Deoxycytidine 5'-monophosphate phosphohydrolase (EC 3.1.3.-, 3.1.3.5), encoded by BN356_5161. KEGG R01664.
- H2O + dCDP ⇌ H(+) + dCMP(2-) + phosphate in the intracellular. dCDP nucleotidohydrolase (EC 3.6.1.12, 3.6.1.15, 3.6.1.19, 3.6.1.6, 3.6.1.9), encoded by BN356_1821. KEGG R01667.